Histidine metabolism in an organism or community that the file does not name
Subsystem of BIN_10 (celawson87/reverseEcology), a genome-scale metabolic model of an organism or community that the file does not name. It holds 10 reactions and 13 genes.
The model file names no subsystems; reactions are grouped by the subsystem or pathway that their identifiers have in BiGG, VMH, KEGG or MetaCyc, so a group may be only a fragment of its pathway.

1. Imidazole acetaldehyde:NAD+ oxidoreductase, EC 1.2.1.3
   H2O + NAD + Imidazole acetaldehyde -> NADH + 2 H+ + 4-Imidazoleacetate  (cytosol)
   Genes: BIN_10_CDS_1629 or BIN_10_CDS_1630 or BIN_10_CDS_1346

2. 5-Amino-2-oxopentanoate:2-oxoglutarate aminotransferase, EC 2.6.1.9
   2-Oxoglutarate + L-histidinol-phosphate <-> L-Glutamate + imidazole acetol-phosphate  (cytosol)
   Genes: BIN_10_CDS_1260 and unknown gene

3. L-Histidinol:NAD+ oxidoreductase, EC 1.1.1.23
   NAD + L-Histidinol <-> NADH + H+ + L-Histidinal  (cytosol)
   Genes: BIN_10_CDS_1259

4. L-Histidinal:NAD+ oxidoreductase, EC 1.1.1.23
   H2O + NAD + L-Histidinal -> NADH + 2 H+ + L-Histidine  (cytosol)
   Genes: BIN_10_CDS_1259

5. 1-(5-Phospho-D-ribosyl)-ATP:pyrophosphate phosphoribosyl-transferase, EC 2.4.2.17
   ATP + PRPP -> PPi + Phosphoribosyl-ATP  (cytosol)
   Genes: BIN_10_CDS_2160

6. Phosphoribosyl-ATP pyrophosphohydrolase, EC 3.6.1.31
   H2O + Phosphoribosyl-ATP -> PPi + Phosphoribosyl-AMP  (cytosol)
   Genes: (BIN_10_CDS_2066 or BIN_10_CDS_2161) and BIN_10_CDS_2066

7. 1-(5-phospho-D-ribosyl)-AMP 1,6-hydrolase, EC 3.5.4.19
   H2O + Phosphoribosyl-AMP <-> phosphoribosylformiminoaicar-phosphate  (cytosol)
   Genes: (BIN_10_CDS_2066 or BIN_10_CDS_2161) and BIN_10_CDS_2066

8. N-(5'-Phospho-D-ribosylformimino)-5-amino-1-, EC 5.3.1.16
   phosphoribosylformiminoaicar-phosphate <-> phosphoribulosylformimino-AICAR-phosphate  (cytosol)
   Genes: BIN_10_CDS_2064

9. Imidazole-glycerol-3-phosphate synthase, EC 2.4.2.-, 4.1.3.-, 4.3.2.10
   L-Glutamine + phosphoribulosylformimino-AICAR-phosphate -> L-Glutamate + H+ + D-erythro-imidazol-glycerol-phosphate + AICAR  (cytosol)
   Genes: BIN_10_CDS_2065 and (BIN_10_CDS_1262 or BIN_10_CDS_1263)

10. D-erythro-1-(Imidazol-4-yl)glycerol 3-phosphate hydro-lyase, EC 4.2.1.19
   D-erythro-imidazol-glycerol-phosphate -> H2O + imidazole acetol-phosphate  (cytosol)
   Genes: BIN_10_CDS_1261

Genes: BIN_10_CDS_1629, BIN_10_CDS_1630, BIN_10_CDS_1346, BIN_10_CDS_2066, BIN_10_CDS_2161, BIN_10_CDS_2064, BIN_10_CDS_1260, BIN_10_CDS_1259, BIN_10_CDS_1261, BIN_10_CDS_2160, BIN_10_CDS_2065, BIN_10_CDS_1262, BIN_10_CDS_1263